Cardiolipin Biosynthesis CL(12:0/15:1(9Z)/22:0/23:1(9Z)) (PW007147)

Organism: Saccharomyces cerevisiae S288C
Source: YMDB

Reactions of these enzymes among the pathway's metabolites:
1. PA(12:0/15:1(9Z)) + Hydrogen Ion + Cytidine triphosphate => Pyrophosphate + CDP-DG(12:0/15:1(9Z)); enzyme: Phosphatidate cytidylyltransferase (CDS1), Phosphatidate cytidylyltransferase, mitochondrial (TAM41)
2. CDP-DG(12:0/15:1(9Z)) + Glycerol 3-phosphate => PGP(16:0/16:0) + Hydrogen Ion + Cytidine monophosphate; enzyme: CDP-diacylglycerol--glycerol-3-phosphate 3-phosphatidyltransferase (PGS1)
3. PGP(16:0/16:0) + water => phosphate + PG(16:0/16:0); enzyme: Phosphatidylglycerophosphatase GEP4, mitochondrial (GEP4)
4. PG(16:0/16:0) + CDP-DG(22:0/23:1(9Z)) => Cytidine monophosphate + Hydrogen Ion + CL(12:0/15:1(9Z)/22:0/23:1(9Z)); enzyme: Cardiolipin synthase (CRD1)
5. CL(12:0/15:1(9Z)/22:0/23:1(9Z)) => 1-MLCL(0:0/16:0/16:0/16:0); enzyme: Cld1p (N1P9W4)
6. 2-MLCL(16:0/16:0/16:0/0:0) => CL(12:0/15:1(9Z)/22:0/23:1(9Z)); enzyme: Taz1p (N1NWI7)

Proteins:
Probable 1-acyl-sn-glycerol-3-phosphate acyltransferase (SLC1, YDL052C, P33333); Glycerol-3-phosphate O-acyltransferase 1 (GPT1, YBL011W, P32784); Glycerol-3-phosphate O-acyltransferase 2 (GPT2, YKR067W, P36148); Lysophospholipid acyltransferase (ALE1, YOR175C, Q08548); CDP-diacylglycerol--glycerol-3-phosphate 3-phosphatidyltransferase (PGS1, YCL004W, P25578); Phosphatidate cytidylyltransferase (CDS1, YBR029C, P38221); Cardiolipin synthase (CRD1, YDL142C, Q07560); Lipase 5 (TGL5, YOR081C, Q12043); Lipase 4 (TGL4, YKR089C, P36165); Phosphatidylglycerophosphatase GEP4, mitochondrial (GEP4, YHR100C, P38812); Taz1p (N1NWI7); Cld1p (N1P9W4); Mitochondrial distribution and morphology protein 35 (MDM35, YKL053C-A, O60200); Mitochondrial distribution and morphology protein 10 (MDM10, YAL010C, P18409); Maintenance of mitochondrial morphology protein 1 (MMM1, YLL006W, P41800); Mitochondrial distribution and morphology protein 34 (MDM34, YGL219C, P53083); Phosphatidate cytidylyltransferase, mitochondrial (TAM41, YGR046W, P53230); Protein UPS1, mitochondrial (UPS1, YLR193C, Q05776); Lysophosphatidic acid:oleoyl-CoA acyltransferase 1 (LOA1, YPR139C, Q06508); Mitochondrial distribution and morphology protein 12 (MDM12, YOL009C, Q92328)

Metabolites:
Coenzyme A; Glycerol 3-phosphate; Pyrophosphate; LPA(16:0/0:0); Cytidine triphosphate; Palmityl-CoA; Dihydroxyacetone phosphate; Cytidine monophosphate; NADPH; NADP; hexadec-2-enoyl-CoA; palmitoyl-CoA; hydron; water; phosphate; PA(16:0/16:1(9Z)); CL(12:0/15:1(9Z)/22:0/23:1(9Z)); 1-MLCL(0:0/16:0/16:0/16:0); 2-MLCL(16:0/16:0/16:0/0:0); CDP-DG(12:0/15:1(9Z)); CDP-DG(22:0/23:1(9Z)); PA(12:0/15:1(9Z)); PGP(16:0/16:0); PG(16:0/16:0); Glycerone phosphate